One subsystem of Model Exported from COBRA Toolbox (WalhoutLab/eFPA), a genome-scale metabolic model of an organism or community that the file does not name: 3 reactions and 8 genes.

1. RCC0142, EC 2.8.1.7, 2.7.7.80, 2.8.1.11, 2.8.1.12
   H2O + 2 ATP + 2 L-Cysteine + Cyclic pyranopterin monophosphate + 2 Reduced thioredoxin -> 4 H+ + 2 L-Alanine + 2 AMP + 2 Diphosphate + Molybdopterin + 2 Oxidized thioredoxin  (cytoplasm)
   Genes: B0205.6 and moc-3 and T27A3.6 and K10D2.7

2. RCC0143, EC 2.7.7.75, 2.10.1.1
   2 H+ + ATP + Molybdopterin + Molybdate -> H2O + AMP + Diphosphate + Adenylated molybdopterin  (cytoplasm)
   Genes: lin-46 or moc-1 or moc-2

3. DMN0024
   Adenylated molybdopterin ->  (cytoplasm)
   Genes: NA

Genes: B0205.6, moc-3, T27A3.6, K10D2.7, lin-46, moc-1, moc-2, NA

Subsystem: Molybdenum cofactor biosynthesis